. (ModelSEED/MicrobiomeNotebooks), a genome-scale metabolic model of Ligilactobacillus ruminis ATCC 25644: subsystems with one or two reactions
The model file names no subsystems; reactions are grouped by the subsystem or pathway that their identifiers have in BiGG, VMH, KEGG or MetaCyc, so a group may be only a fragment of its pathway.

Biosynthesis of siderophore group nonribosomal peptides
1. Isochorismate pyruvate-hydrolase, EC 3.3.2.1
   H2O + Isochorismate → Pyruvate + 2,3-Dihydroxy-2,3-dihydrobenzoate  (cytosol)
   Genes: HPANHD_01405 or HPANHD_09745

S-adenosyl-L-methionine cycle I
1. S-ribosylhomocysteine lyase, EC 4.4.1.21
   S-Ribosylhomocysteine → Homocysteine + 4-5-dihydroxy-2-3-pentanedione  (cytosol)
   Genes: HPANHD_03670

(aminomethyl)phosphonate degradation
1. diphosphate phosphohydrolase, EC 3.6.1.1
   H2O + PPi → 2 Phosphate + H+  (cytosol)
   Genes: HPANHD_05780

Glycerolipid metabolism
1. glycerol:NAD+ 2-oxidoreductase, EC 1.1.1.6
   NAD + Glycerol ⇌ NADH + H+ + Glycerone  (cytosol)
   Genes: HPANHD_02105
2. Glycerol:NAD+ oxidoreductase, EC 1.1.1.-, 1.1.1.1, 1.1.1.21
   NAD + Glycerol ⇌ NADH + H+ + D-Glyceraldehyde  (cytosol)
   Genes: HPANHD_03225 or HPANHD_09140 or HPANHD_09540 or HPANHD_10505

Taurine and hypotaurine metabolism
1. ATP:acetate phosphotransferase, EC 2.7.2.1, 2.7.2.15
   ATP + Acetate ⇌ ADP + Acetylphosphate  (cytosol)
   Genes: HPANHD_02140 or HPANHD_07910
2. acetyl-CoA:phosphate acetyltransferase, EC 2.3.1.8
   Phosphate + Acetyl-CoA ⇌ CoA + Acetylphosphate  (cytosol)
   Genes: HPANHD_03785

Inositol phosphate metabolism
1. 1D-myo-Inositol 1-phosphate phosphohydrolase, EC 3.1.3.25
   H2O + Inositol 1-phosphate → Phosphate + L-Inositol  (cytosol)
   Genes: HPANHD_07090
2. 1D-myo-Inositol 4-phosphate phosphohydrolase, EC 3.1.3.25
   H2O + Inositol 4-phosphate → Phosphate + L-Inositol  (cytosol)
   Genes: HPANHD_07090

poly(ribitol phosphate) wall teichoic acid biosynthesis I (B. subtilis)
1. UDP-N-acetyl-D-mannosamine:N-acetyl-beta-D-glucosaminyldiphosphoundecaprenol beta-1,4-N-acetylmannosaminyltransferase, EC 2.4.1.187
   UDP-N-acetyl-D-mannosamine + Undecaprenyl diphospho N-acetyl-glucosamine ⇌ UDP + N-Acetyl-beta-D-mannosaminyl-1,4-N-acetyl-D- glucosaminyldiphosphoundecaprenol  (cytosol)
   Genes: HPANHD_01950

L-lysine biosynthesis I
1. L-Aspartate-4-semialdehyde hydro-lyase (adding pyruvate and cyclizing), EC 4.2.1.52
   Pyruvate + L-Aspartate4-semialdehyde → 2 H2O + H+ + Dihydrodipicolinate  (cytosol)
   Genes: HPANHD_07005

glycerol degradation I
1. glycerol transport in/out via diffusion reversible
   Glycerol [cytosol] ⇌ Glycerol [extracellular]
   Genes: HPANHD_08315

Aminobenzoate degradation
1. Acylamide aminohydrolase, EC 3.5.1.4
   H2O + Benzamide → NH3 + Benzoate  (cytosol)
   Genes: HPANHD_09195
2. 4-Nitrophenyl phosphate phosphohydrolase, EC 3.1.3.1, 3.1.3.2, 3.1.3.41
   H2O + 4-Nitrophenyl phosphate → Phosphate + PNP  (cytosol)
   Genes: HPANHD_08345

Synthesis and degradation of ketone bodies
1. acetyl-CoA:acetoacetyl-CoA C-acetyltransferase (thioester-hydrolysing, carboxymethyl-forming), EC 2.3.3.10, 4.1.3.5
   H2O + Acetyl-CoA + Acetoacetyl-CoA → CoA + H+ + HMG-CoA  (cytosol)
   Genes: HPANHD_04945

1,3-propanediol biosynthesis (engineered)
1. D-glucose transport in via proton symport
   D-Glucose [extracellular] + H+ [extracellular] → D-Glucose [cytosol] + H+ [cytosol]
   Genes: HPANHD_08340

Biotin metabolism
1. Biotin:CoA ligase (AMP-forming), EC 6.2.1.11, 6.3.4.10, 6.3.4.11
   ATP + BIOT → PPi + Biotinyl-5-AMP  (cytosol)
   Genes: HPANHD_02670 or HPANHD_02685
2. Biotinyl-5'-AMP:apo-[carboxylase] ligase (AMP-forming), EC 6.3.4.10, 6.3.4.11, 6.3.4.15
   Biotinyl-5-AMP + Apo-[carboxylase] ⇌ AMP + H+ + Holo-[carboxylase]  (cytosol)
   Genes: HPANHD_02670 or HPANHD_02685

Ubiquinone and other terpenoid-quinone biosynthesis
1. L-Tyrosine:2-oxoglutarate aminotransferase, EC 2.6.1.1, 2.6.1.5, 2.6.1.57
   2-Oxoglutarate + L-Tyrosine ⇌ L-Glutamate + p-hydroxyphenylpyruvate  (cytosol)
   Genes: HPANHD_05905 or HPANHD_09230 or HPANHD_09415 or HPANHD_05770 or HPANHD_03860 or HPANHD_08600

rubber biosynthesis
1. Farnesyl diphosphate:Isopentenyl diphosphate farnesyl cistransferase, EC 2.5.1.-
   Isopentenyldiphosphate + Farnesyldiphosphate → PPi + H+ + trans,trans,cis-Geranylgeranyl diphosphate  (cytosol)
   Genes: HPANHD_06135

glycerol degradation V
1. Phosphoenolpyruvate:glycerone phosphotransferase, EC 2.7.1.121
   Phosphoenolpyruvate + Glycerone ⇌ Pyruvate + Glycerone-phosphate  (cytosol)
   Genes: HPANHD_03980

Glutathione metabolism
1. L-cysteinylglycine dipeptidase, EC 3.4.11.1, 3.4.11.2, 3.4.11.23
   H2O + Cys-Gly ⇌ Glycine + L-Cysteine  (cytosol)
   Genes: HPANHD_06290 or HPANHD_00820 or HPANHD_02025 or HPANHD_03875 or HPANHD_04550 or HPANHD_09100

heterolactic fermentation
1. rxn11040, EC 1.1.1.343, 1.1.1.44
   NAD + 6-Phospho-D-gluconate → NADH + CO2 + D-Ribulose5-phosphate  (cytosol)
   Genes: HPANHD_06975

D-Alanine metabolism
1. alanine racemase, EC 5.1.1.1
   L-Alanine ⇌ D-Alanine  (cytosol)
   Genes: HPANHD_01760
2. D-AlanineD-Alanine ligase (ADP-forming), EC 6.3.2.4
   ATP + 2 D-Alanine → ADP + Phosphate + H+ + Ala-Ala  (cytosol)
   Genes: HPANHD_07430

Thiamine metabolism
1. ATP:thiamine diphosphotransferase, EC 2.7.6.2
   ATP + Thiamin → AMP + TPP + H+  (cytosol)
   Genes: HPANHD_06780 or HPANHD_06780
2. 1-Deoxy-D-xylulose-5-phosphate pyruvate-lyase (carboxylating), EC 2.2.1.7
   Pyruvate + H+ + Glyceraldehyde3-phosphate → CO2 + 1-deoxy-D-xylulose5-phosphate  (cytosol)
   Genes: HPANHD_05735

superpathway of methylglyoxal degradation
1. D-lactate dehydrogenase, EC 1.1.-.-, 1.1.2.4, 1.1.5.-
   D-Lactate + Ubiquinone-8 → Pyruvate + Ubiquinol-8  (cytosol)
   Genes: HPANHD_06350

vancomycin resistance I
1. D-Ala-D-Ala dipeptidase, EC 3.4.13.22, 3.4.17.14
   H2O + Ala-Ala ⇌ 2 D-Alanine  (cytosol)
   Genes: HPANHD_04230

enterobacterial common antigen biosynthesis
1. UDP-N-acetyl-D-glucosamine:undecaprenyl-phosphate N-acetyl-D-glucosamine phosphotransferase, EC 2.7.8.33
   UDP-N-acetylglucosamine + Undecaprenylphosphate ⇌ UMP + Undecaprenyl diphospho N-acetyl-glucosamine  (cytosol)
   Genes: HPANHD_03505

Selenocompound metabolism
1. ATP:selenide, water phosphotransferase, EC 2.7.9.3
   H2O + ATP + Selenide → Phosphate + AMP + 2 H+ + Selenophosphate  (cytosol)
   Genes: HPANHD_07375

Benzoate degradation
1. 4-Carboxymuconolactone carboxy-lyase, EC 4.1.1.44
   H+ + 4-Carboxymuconolactone → CO2 + 3-oxoadipate-enol-lactone  (cytosol)
   Genes: HPANHD_08970

Styrene degradation
1. AMID5, EC 3.5.1.4
   H2O + Acrylamide → NH3 + Acrylate  (cytosol)
   Genes: HPANHD_09195

Lipopolysaccharide biosynthesis
1. (R)-3-Hydroxytetradecanoly-[acyl-carrier-protein]:UDP-N-acetyl-glucosamine 3-O-(3-hydroxytetradecanoyl)transferase, EC 2.3.1.129
   UDP-N-acetylglucosamine + H+ + HMA → UDP-3-O-(beta-hydroxymyristoyl)-N-acetylglucosamine + ACP  (cytosol)
   Genes: HPANHD_06750 or HPANHD_07815

9-decynoate biosynthesis
1. acyl-[acyl-carrier-protein] synthetase  (n-C10:0), EC 6.2.1.20
   ATP + Decanoate + ACP → PPi + AMP + H+ + Decanoyl-ACP  (cytosol)
   Genes: HPANHD_06750 or HPANHD_07815

Tryptophan metabolism
1. Indole-3-acetamide amidohydrolase, EC 3.5.1.4
   H2O + Indole-3-acetamide → NH3 + Indoleacetate  (cytosol)
   Genes: HPANHD_09195
2. rxn02989
   2-Amino-3-carboxymuconate semialdehyde → H2O + Quinolinate  (cytosol)

sedoheptulose bisphosphate bypass
1. ATP:Sedoheptulose 7-phosphate 1-phosphotransferase, EC 2.7.1.11
   ATP + Sedoheptulose7-phosphate → ADP + H+ + Sedoheptulose 1,7-bisphosphate  (cytosol)
   Genes: HPANHD_06335

pentose phosphate pathway (oxidative branch) I
1. D-glucose-6-phosphate:NADP+ 1-oxidoreductase, EC 1.1.1.363, 1.1.1.49
   NADP + D-glucose-6-phosphate → NADPH + H+ + 6-phospho-D-glucono-1-5-lactone  (cytosol)
   Genes: HPANHD_07765

lactate biosynthesis (archaea)
1. RXN-8075
   Glyceraldehyde3-phosphate → Phosphate + enolaldehyde  (cytosol)
   Genes: HPANHD_03730

thioredoxin pathway
1. NADPH-thioredoxin reductase, EC 1.8.1.9
   NADP + Red-Thioredoxin ⇌ NADPH + H+ + Ox-Thioredoxin  (cytosol)
   Genes: HPANHD_08150 or HPANHD_10595

thiazole biosynthesis I (facultative anaerobic bacteria)
1. [c0]
   C15812 + Adenylated-ThiS-Proteins + 2 Reducedferredoxin → AMP + Sulfur-Carrier-Proteins-ThiI + C-terminal Gly-NH-CH(2)-C(O)SH residue + 2 Oxidizedferredoxin  (cytosol)
   Genes: HPANHD_07365

glycogen degradation I
1. maltodextrin phosphorylase, EC 2.4.1.1
   Glucose-1-phosphate + Amylotriose → Phosphate + Maltotetraose  (cytosol)
   Genes: HPANHD_08470

thiazole component of thiamine diphosphate biosynthesis I
1. cysteine:[ThiI sulfur-carrier protein]-L-cysteine sulfurtransferase desulfurase
   L-Cysteine + Sulfur-Carrier-Proteins-ThiI → L-Alanine + C15812  (cytosol)
   Genes: (HPANHD_07150 or HPANHD_07155) and HPANHD_07480

tetrahydromethanopterin biosynthesis
1. [c0], EC 4.3.2.-
   4-(beta-D-ribofuranosyl)-N-succinylaminobenzene 5'-phosphate ⇌ Fumarate + (1S)-1-(4-aminophenyl)-1,4-anhydro-5-O-phosphonato-D-ribitol  (cytosol)
   Genes: HPANHD_04490

Nitrogen metabolism
1. carbamate hydro-lyase, EC 3.5.1.110, 4.2.1.104
   2 H+ + Carbamate → CO2 + NH3  (cytosol)
2. carbonate hydro-lyase (carbon-dioxide-forming), EC 4.2.1.1
   H2O + CO2 → H+ + H2CO3  (cytosol)

Valine, leucine and isoleucine biosynthesis
1. 2-Oxo-4-methyl-3-carboxypentanoate decarboxylation
   H+ + 2-isopropyl-3-oxosuccinate → CO2 + 4MOP  (cytosol)
2. acetyl-CoA:3-methyl-2-oxobutanoate C-acetyltransferase (thioester-hydrolysing, carboxymethyl-forming), EC 2.3.3.13, 4.1.3.12
   H2O + Acetyl-CoA + 3-Methyl-2-oxobutanoate → 2-Isopropylmalate + CoA + H+  (cytosol)

aminopropanol phosphate biosynthesis II
1. L-2-amino-3-oxobutanoate decarboxylation (spontaneous)
   H+ + L-2-Amino-acetoacetate → CO2 + Aminoacetone  (cytosol)

L-lysine degradation VII
1. RXN-8243
   H2O2 + 2-Oxo-6-aminocaproate → H2O + CO2 + 5-Aminopentanoate  (cytosol)

coenzyme M biosynthesis I
1. sulfomethyl thiazolidine synthase
   Sulfoacetaldehyde + L-Cysteine → 2-(sulfomethyl)thiazolidine-4-carboxylic acid + H2O  (cytosol)
2. coenzyme M synthase
   sulfoethylcysteine + H2O → NH3 + Pyruvate + CoM  (cytosol)

superpathway of chorismate metabolism
1. GTP 7,8-8,9-dihydrolase, EC 3.5.4.16
   H2O + GTP → Formate + H+ + 7,8-Dihydroneopterin 3'-triphosphate  (cytosol)

L-isoleucine degradation I
1. (S)-3-methyl-2-oxopentanoate:NAD+ 2-oxidoreductase (CoA-methylbutanoylating), EC 1.2.1.-, 1.2.1.25
   2-Methylbutyryl-CoA + NADH + CO2 → NAD + CoA + 3MOP  (cytosol)

Tyrosine metabolism
1. L-tyrosine carboxy-lyase (tyramine-forming), EC 4.1.1.25, 4.1.1.28
   H+ + L-Tyrosine → Tyramine + CO2  (cytosol)

L-valine degradation I
1. 3-methyl-2-oxobutanoate:NAD+ oxidoreductase (CoA-mehtylpropanoylating), EC 1.2.1.25
   NADH + CO2 + Isobutyryl-CoA → NAD + CoA + 3-Methyl-2-oxobutanoate  (cytosol)

beta-Alanine metabolism
1. L-aspartate 1-carboxy-lyase (beta-alanine-forming), EC 4.1.1.11, 4.1.1.15
   L-Aspartate + H+ → beta-Alanine + CO2  (cytosol)
2. (R)-Pantoate:beta-alanine ligase (AMP-forming), EC 6.3.2.1
   ATP + beta-Alanine + Pantoate → PPi + AMP + 2 H+ + PAN  (cytosol)

archaetidylinositol biosynthesis
1. rxn44994_c0, EC 2.7.8.39
   Inositol 3-phosphate + 5'-O-[({[(2S)-2,3-bis{[(3R,7R,11R)-3,7,11,15-tetramethylhexadecyl]oxy}propoxy]phosphinato}oxy)phosphinato]cytidine → CMP + H+ + (2S)-2,3-bis{[(3R,7R,11R)-3,7,11,15-tetramethylhexadecyl]oxy}propyl (1S,2R,3S,4S,5R,6R)-2,3,4,6-tetrahydroxy-5-(phosphonatooxy)cyclohexyl phosphate  (cytosol)
2. rxn47256_c0
   H2O + (2S)-2,3-bis{[(3R,7R,11R)-3,7,11,15-tetramethylhexadecyl]oxy}propyl (1S,2R,3S,4S,5R,6R)-2,3,4,6-tetrahydroxy-5-(phosphonatooxy)cyclohexyl phosphate → Phosphate + 2,3-O-diphytanyl-sn-glycero-1-phospho-myo-inositol  (cytosol)

phosphopantothenate biosynthesis III (archaebacteria)
1. rxn46480_c0, EC 2.1.2.11
   H2O + 3-Methyl-2-oxobutanoate + 5,10-Methylenetetrahydromethanopterin → 2-Dehydropantoate + H4MPT  (cytosol)